Lysine biosynthesis in Caulobacter vibrioides CB15
Subsystem of Caulobacter crescentus CB15 (ModelSEED/ProjectNotebooks), a genome-scale metabolic model of Caulobacter vibrioides CB15. It holds 9 reactions and 8 genes.
The model file names no subsystems; reactions are grouped by the subsystem or pathway that their identifiers have in BiGG, VMH, KEGG or MetaCyc, so a group may be only a fragment of its pathway.

reaction | equation | compartment | EC | gene rule | PMID
rxn03012 | L-2-Amino-6-oxopimelate → H2O + H+ + tetrahydrodipicolinate | cytosol | 3.5.99.- | none (spontaneous) | -
rxn02929: 2,3,4,5-Tetrahydrodipicolinate:NADP+ oxidoreductase | NADP + tetrahydrodipicolinate ⇌ Dihydrodipicolinate + NADPH + H+ | cytosol | 1.3.1.26 | peg_3524 | -
rxn03031: Succinyl-CoA:2,3,4,5-tetrahydropyridine-2,6-dicarboxylate | Succinyl-CoA + H2O + tetrahydrodipicolinate ⇌ CoA + N-Succinyl-L-2-amino-6-oxopimelate | cytosol | 2.3.1.117 | peg_280 | -
rxn03087: N-Succinyl-L-2,6-diaminoheptanedioate:2-ocoglytarate | 2-Oxoglutarate + N-Succinyl-L-2,6-diaminopimelate ⇌ L-Glutamate + N-Succinyl-L-2-amino-6-oxopimelate | cytosol | 2.6.1.17 | GAP | -
rxn01973: N-Succinyl-LL-2,6-diaminoheptanedioate amidohydrolase | H2O + N-Succinyl-L-2,6-diaminopimelate ⇌ LL-2,6-Diaminopimelate + Succinate | cytosol | 3.5.1.18 | peg_274 | -
rxn01974: LL-2,6-Diaminoheptanedioate 2-epimerase | LL-2,6-Diaminopimelate ⇌ meso-2,6-Diaminopimelate | cytosol | 5.1.1.7 | peg_3660 | -
rxn00313: meso-2,6-Diaminoheptanedioate carboxy-lyase | H+ + meso-2,6-Diaminopimelate → L-Lysine + CO2 | cytosol | 4.1.1.20 | peg_2196 | -
rxn02011: UDP-N-acetylmuramoyl-L-alanyl-D-glutamate:meso-2,6- | UDP-N-acetylmuramoyl-L-alanyl-D-glutamate + ATP + meso-2,6-Diaminopimelate → UDP-N-acetylmuramoyl-L-alanyl-D-gamma-glutamyl-meso-2-6-diaminopimelate + Phosphate + ADP + H+ | cytosol | 6.3.2.13 | peg_2541 | -
rxn03164: UDP-N-acetylmuramoyl-L-alanyl-D-glutamyl-meso-2,6- | ATP + UDP-N-acetylmuramoyl-L-alanyl-D-gamma-glutamyl-meso-2-6-diaminopimelate + Ala-Ala → Phosphate + ADP + UDP-N-acetylmuramoyl-L-alanyl-D-glutamyl-6-carboxy-L-lysyl-D-alanyl- D-alanine + H+ | cytosol | 6.3.2.10, 6.3.2.15 | peg_2540 | -

Genes: peg_2196, peg_3524, peg_280, GAP, peg_274, peg_3660, peg_2540, peg_2541